One subsystem of 1391726.3 (emmamglass/PATHGENN), a genome-scale metabolic model of Helicobacter pylori 26695-1: 13 reactions and 15 genes.
The model file names no subsystems; reactions are grouped by the subsystem or pathway that their identifiers have in BiGG, VMH, KEGG or MetaCyc, so a group may be only a fragment of its pathway.
The model names genes by KEGG entries, such as hpy:HP0376. These are probably homologs, not this organism's own genes.

- Protoporphyrin + Fe2+ <=> Heme + 2 H+ in the cytosol. FCLT (EC 4.99.1.1), encoded by hpy:HP0376.
- Cobalt-precorrin 5B + S-Adenosyl-L-methionine <=> Cobalt-precorrin 6 + S-Adenosyl-homocysteine + H+ in the cytosol. S-Adenosyl-L-Methionine:Cobalt-Precorrin-5B (C1)-Methyltransferase (EC 2.1.1.195), encoded by pth:PTH_0951 or fpa:FPR_29210 or fpra:CG447_11805.
- O2 + 4 H+ + 4 Fe2+ <=> 4 fe3 + 2 H2O in the cytosol. Ferroxidase, Iron Ii:Oxygen Oxidoreductase (EC 1.16.3.1), encoded by saci:Sinac_7157.
- UroporphyrinogenI + 4 H+ => CoproporphyrinogenI + 4 CO2 in the cytosol. RXN-10642 (EC 4.1.1.37), encoded by heo:C694_03125.
- L-Glutamate1-semialdehyde <=> 5-Aminolevulinate in the cytosol. (S)-4-Amino-5-oxopentanoate 4,5-aminomutase (EC 5.4.3.8), encoded by hpy:HP0306.
- 2 5-Aminolevulinate => 2 H2O + H+ + Porphobilinogen in the cytosol. 5-Aminolevulinate hydro-lyase(adding 5-aminolevulinate and (EC 4.2.1.24), encoded by hpy:HP0163.
- 4 Porphobilinogen + H2O => Hydroxymethylbilane + 4 NH3 in the cytosol. (4-[2-carboxyethyl]-3-[carboxymethyl]pyrrol-2-yl)methyltransferase (hydrolysing) (EC 2.5.1.61, 4.3.1.8), encoded by hpy:HP0237.
- Hydroxymethylbilane <=> H2O + UroporphyrinogenIII in the cytosol. Hydroxymethylbilane hydro-lyase(cyclizing) (EC 4.2.1.75), encoded by hpy:HP1224.
- UroporphyrinogenIII + 4 H+ => CoproporphyrinogenIII + 4 CO2 in the cytosol. Uroporphyrinogen Iii Decarboxylase (EC 4.1.1.37), encoded by heo:C694_03125.
- 2 S-Adenosyl-L-methionine + CoproporphyrinogenIII <=> ProtoporphyrinogenIX + 2 5'-Deoxyadenosine + 2 CO2 + 2 L-Methionine in the cytosol. Coproporphyrinogen-Iii:S-Adenosyl-L-Methionine Oxidoreductase(Decarboxylating) (EC 1.3.98.3, 1.3.99.22), encoded by hpy:HP0665 or heb:U063_0121.
- Mg + H2O + ATP + Protoporphyrin <=> Mg-protoporphyrin IX + ADP + Phosphate + 3 H+ in the cytosol. Magnesium-protoporphyrin IX chelatase (EC 6.6.1.1), encoded by stq:Spith_1491.
- Co2+ + Sirohydrochlorin <=> Cobalt-precorrin 2 + 2 H+ in the cytosol. Anaerobic Cobalt Chelatase (EC 4.99.1.3), encoded by kal:KALB_1452.
- Dimethylbenzimidazole + Nicotinate ribonucleotide <=> alpha-Ribazole 5'-phosphate + H+ + Niacin in the cytosol. CobT (EC 2.4.2.21), encoded by bpsa:BBU_1201.

Genes: hpy:HP0376, pth:PTH_0951, fpa:FPR_29210, fpra:CG447_11805, hpy:HP0237, hpy:HP0163, saci:Sinac_7157, heo:C694_03125, hpy:HP0306, hpy:HP0665, heb:U063_0121, stq:Spith_1491, hpy:HP1224, kal:KALB_1452, bpsa:BBU_1201

Subsystem: Porphyrin and chlorophyll metabolism